KBase model GCF_000145255.1, a genome-scale metabolic model of Gallionella capsiferriformans ES-2: subsystems with one or two reactions
The model file names no subsystems; reactions are grouped by the subsystem or pathway that their identifiers have in BiGG, VMH, KEGG or MetaCyc, so a group may be only a fragment of its pathway.

Lysine degradation
1. L-lysine carboxy-lyase (cadaverine-forming), EC 4.1.1.18
   L-Lysine + H+ -> CO2 + Cadaverine  (cytosol)
   Genes: GALF_RS02105
2. 6-Amino-2-oxohexanoate cyclation
   2-Oxo-6-aminocaproate -> H2O + H+ + delta1-Piperideine-2-carboxylate  (cytosol)

Cysteine Metabolism
1. Sulfate adenyltransferase
   H2O + ATP + GTP + Sulfate <-> Phosphate + PPi + GDP + H+ + APS  (cytosol)
   Genes: GALF_RS09870 and GALF_RS09875
2. O3-acetyl-L-serine:thiosulfate 2-amino-2-carboxyethyltransferase (reducing, L-cysteine-forming), EC 2.5.1.47, 2.5.1.49
   H2S2O3 + O-Acetyl-L-serine + trdrd -> Acetate + H+ + Sulfite + L-Cysteine + trdox  (cytosol)
   Genes: GALF_RS02975

superpathway of (Kdo)2-lipid A biosynthesis
1. D-arabinose-5-phosphate aldose-ketose-isomerase, EC 5.3.1.13
   D-Arabinose5-phosphate <-> D-Ribulose5-phosphate  (cytosol)
   Genes: GALF_RS01420

(aminomethyl)phosphonate degradation
1. diphosphate phosphohydrolase, EC 3.6.1.1
   H2O + PPi -> 2 Phosphate + H+  (cytosol)
   Genes: GALF_RS06200

Lipid A-core biosynthesis (E. coli K-12)
1. heptosyltransferase I (LPS core synthesis), EC 2.4.-.-
   3 H+ + kdo2-lipid a + ADP-L-glycero-D-manno-heptose <-> ADP + heptosyl-kdo2-lipidA  (cytosol)
   Genes: GALF_RS14090
2. heptosyltransferase II (LPS core synthesis), EC 2.-.-.-
   ADP-L-glycero-D-manno-heptose + heptosyl-kdo2-lipidA <-> ADP + heptosyl-heptosyl-kdo2-lipidA  (cytosol)
   Genes: GALF_RS02600 and GALF_RS01025

Nitrogen metabolism
1. nitrous-oxide:NAD+ oxidoreductase, EC 1.7.1.14
   NADH + H+ + 2 NO <-> H2O + NAD + Nitrous oxide  (cytosol)
   Genes: (GALF_RS12320 and GALF_RS03865) or (GALF_RS03870 and GALF_RS12315)
2. carbonate hydro-lyase (carbon-dioxide-forming), EC 4.2.1.1
   H+ + H2CO3 <-> H2O + CO2  (cytosol)
   Genes: GALF_RS00210

Taurine and hypotaurine metabolism
1. ATP:acetate phosphotransferase, EC 2.7.2.1, 2.7.2.15
   ATP + Acetate <-> ADP + Acetylphosphate  (cytosol)
   Genes: GALF_RS08795

Transport, Vacuolar
1. H2Ot5
   H2O [cytosol] -> H2O [extracellular space]

Inositol phosphate metabolism
1. 1D-myo-Inositol 1-phosphate phosphohydrolase, EC 3.1.3.25
   H2O + Inositol 1-phosphate -> Phosphate + L-Inositol  (cytosol)
   Genes: GALF_RS00660 and GALF_RS03240
2. 1D-myo-Inositol 4-phosphate phosphohydrolase, EC 3.1.3.25
   H2O + Inositol 4-phosphate -> Phosphate + L-Inositol  (cytosol)
   Genes: GALF_RS00660 and GALF_RS03240

Purine and Pyrimidine Biosynthesis
1. dihydroorotic acid (menaquinone-8), EC 1.3.3.1
   S-Dihydroorotate + Menaquinone 8 -> Orotate + Menaquinol 8  (cytosol)
   Genes: GALF_RS11755

Transport, extracellular
1. calcium transport in/out via proton antiporter, EC 2.A.19.-.-
   Ca2+ [cytosol] + H+ [extracellular space] <-> Ca2+ [extracellular space] + H+ [cytosol]
   Genes: GALF_RS08475

Teichoic acid biosynthesis
1. trans-hexaprenyltranstransferase, EC 2.5.1.-, 2.5.1.30
   Isopentenyldiphosphate + all-trans-Hexaprenyl diphosphate -> PPi + H+ + all-trans-Heptaprenyl diphosphate  (cytosol)
   Genes: GALF_RS01875 or GALF_RS01475

superpathway of phospholipid biosynthesis I (bacteria)
1. acyl-CoA:sn-glycerol-3-phosphate 1-O-acyltransferase, EC 2.3.1.15
   Glycerol-3-phosphate + strcoa -> CoA + 1-octadecanoyl-sn-glycerol 3-phosphate  (cytosol)
   Genes: GALF_RS07745 and GALF_RS01055

Peptidoglycan Metabolism
1. Undecaprenyl-diphospho-N-acetylmuramoyl-(N-acetylglucosamine)-, EC 6.3.1.2
   ATP + NH3 + Undecaprenyl-diphospho-N-acetylmuramoyl-(N-acetylglucosamine)-L-alanyl-D-glutamyl-L-lysyl-D-alanyl-D-alanine -> ADP + Phosphate + H+ + Undecaprenyl-diphospho-N-acetylmuramoyl-(N-acetylglucosamine)-L-alanyl-D-glutaminyl-L-lysyl-D-alanyl-D-alanine  (cytosol)
   Genes: GALF_RS00265

Pentose and glucuronate interconversions
1. UTP:alpha-D-glucose-1-phosphate uridylyltransferase, EC 2.7.7.9
   UTP + Glucose-1-phosphate <-> PPi + UDP-glucose  (cytosol)
   Genes: GALF_RS06020

Galactose metabolism
1. ATP:D-tagatose-6-phosphate 1-phosphotransferase, EC 2.7.1.11, 2.7.1.144, 2.7.1.56
   ATP + D-Tagatose 6-phosphate <-> ADP + H+ + D-Tagatose 1,6-biphosphate  (cytosol)
   Genes: GALF_RS07835
2. UDPglucose 4-epimerase, EC 5.1.3.2
   UDP-glucose <-> UDP-galactose  (cytosol)
   Genes: GALF_RS05430 and GALF_RS14120 and GALF_RS14155 and GALF_RS14190

superoxide radicals degradation
1. Superoxide:superoxide oxidoreductase, EC 1.15.1.1
   2 H+ + 2 O2- -> O2 + H2O2  (cytosol)
   Genes: GALF_RS12175

superpathway of chorismate metabolism
1. GTP 7,8-8,9-dihydrolase, EC 3.5.4.16
   H2O + GTP -> Formate + H+ + 7,8-Dihydroneopterin 3'-triphosphate  (cytosol)
   Genes: GALF_RS11290
2. 1,4-dihydroxy-2-naphthoate octaprenyltransferase, EC 2.5.1.74
   1-4-Dihydroxy-2-naphthoate + Farnesylfarnesylgeraniol -> CO2 + PPi + 2-Demethylmenaquinol 8  (cytosol)

TCA cycle VII (acetate-producers)
1. FAD-dependent malate dehydrogenase, EC 1.1.5.4, 1.1.99.16
   L-Malate + Ubiquinone-8 -> Oxaloacetate + Ubiquinol-8  (cytosol)
   Genes: GALF_RS00495

Oxidoreduction of electron transfer metabolites
1. NADH dehydrogenase (ubiquinone-8 & 3.5 protons), EC 1.6.5.3
   NADH [cytosol] + 4.5 H+ [cytosol] + Ubiquinone-8 [cytosol] <-> NAD [cytosol] + 3.5 H+ [extracellular space] + Ubiquinol-8 [cytosol]
   Genes: GALF_RS10640 and GALF_RS10635 and GALF_RS10620 and GALF_RS10645 and GALF_RS10590 and GALF_RS10655 and GALF_RS10625 and GALF_RS10615 and GALF_RS10650 and GALF_RS10595 and GALF_RS10600 and GALF_RS10610 and GALF_RS10630 and GALF_RS10605

rubber biosynthesis
1. Farnesyl diphosphate:Isopentenyl diphosphate farnesyl cistransferase, EC 2.5.1.-
   Isopentenyldiphosphate + Farnesyldiphosphate -> PPi + H+ + trans,trans,cis-Geranylgeranyl diphosphate  (cytosol)
   Genes: GALF_RS08945

Glutathione metabolism
1. L-cysteinylglycine dipeptidase, EC 3.4.11.1, 3.4.11.2, 3.4.11.23
   H2O + Cys-Gly <-> Glycine + L-Cysteine  (cytosol)
   Genes: GALF_RS05655 or GALF_RS12580 or GALF_RS06620 or GALF_RS12975
2. glutathione gamma-glutamylaminopeptidase, EC 2.3.2.2, 3.4.19.13
   L-Glutamate + Cys-Gly -> H2O + GSH  (cytosol)

Phenylalanine metabolism
1. (S)-3-hydroxyacyl-CoA:NAD+ oxidoreductase, EC 1.1.1.157, 1.1.1.35
   NAD + 4 H+ + (3S)-3-Hydroxyadipyl-CoA <-> NADH + 3-Oxoadipyl-CoA  (cytosol)
   Genes: GALF_RS09315
2. L-Phenylalanine:2-oxoglutarate aminotransferase, EC 2.6.1.1, 2.6.1.5, 2.6.1.57
   2-Oxoglutarate + L-Phenylalanine <-> L-Glutamate + Phenylpyruvate  (cytosol)
   Genes: GALF_RS05695 and GALF_RS02195

heterolactic fermentation
1. rxn11040, EC 1.1.1.343, 1.1.1.44
   NAD + 6-Phospho-D-gluconate <-> NADH + CO2 + D-Ribulose5-phosphate  (cytosol)
   Genes: GALF_RS09520

ATP biosynthesis
1. F(1)-ATPase, EC 3.6.3.14, 7.1.2.2
   ADP [cytosol] + Phosphate [cytosol] + 4 H+ [extracellular space] <-> H2O [cytosol] + ATP [cytosol] + 3 H+ [cytosol]
   Genes: GALF_RS14655 and GALF_RS14615 and GALF_RS14620 and GALF_RS14625 and GALF_RS14630 and GALF_RS14635

adenosylcobalamin biosynthesis II (aerobic)
1. S-adenosyl-L-methionine:uroporphyrinogen-III C-methyltransferase, EC 2.1.1.107
   S-Adenosyl-L-methionine + UroporphyrinogenIII <-> S-Adenosyl-homocysteine + H+ + Precorrin 1  (cytosol)
   Genes: GALF_RS07990
2. S-adenosyl-L-methionine:precorrin-1 C-methyltransferase, EC 2.1.1.107
   S-Adenosyl-L-methionine + Precorrin 1 <-> S-Adenosyl-homocysteine + Precorrin 2  (cytosol)
   Genes: GALF_RS07990

Butanoate metabolism
1. Acetoacetate:CoA ligase (AMP-forming), EC 6.2.1.16
   ATP + CoA + Acetoacetate -> PPi + AMP + H+ + Acetoacetyl-CoA  (cytosol)
   Genes: GALF_RS09330

aerobic respiration I (cytochrome c)
1. dihydronicotinamide adenine dinucleotide-coenzyme Q reductase, EC 1.6.5.2, 1.6.5.3, 1.6.5.9
   NADH + H+ + Ubiquinone-8 -> NAD + Ubiquinol-8  (cytosol)
   Genes: GALF_RS01630
2. fumarate reductase complex (i.e. FRD, involved in anaerobic respiration, repressed in aerobic respiration), EC 1.3.5.1, 1.3.99.1
   Succinate + Ubiquinone-8 <-> Fumarate + Ubiquinol-8  (cytosol)
   Genes: GALF_RS06680 or (GALF_RS06675 and GALF_RS06670) or (GALF_RS06685 and GALF_RS06680)

ophiobolin F biosynthesis
1. geranylgeranyl-diphosphate:isopentenyl-diphosphate transtransferase, EC 2.5.1.81
   Isopentenyldiphosphate + Geranylgeranyl diphosphate -> PPi + H+ + pendp  (cytosol)
   Genes: GALF_RS01875 or GALF_RS01475

enterobacterial common antigen biosynthesis
1. UDP-N-acetyl-D-glucosamine:undecaprenyl-phosphate N-acetyl-D-glucosamine phosphotransferase, EC 2.7.8.33
   UDP-N-acetylglucosamine + Undecaprenylphosphate <-> UMP + Undecaprenyl diphospho N-acetyl-glucosamine  (cytosol)
   Genes: GALF_RS14085

Quinone Biosynthesis
1. PPTT, EC 2.5.1.-, 2.5.1.33
   Isopentenyldiphosphate + pendp -> PPi + H+ + all-trans-Hexaprenyl diphosphate  (cytosol)
   Genes: GALF_RS01875 or GALF_RS01475

Selenocompound metabolism
1. ATP:selenide, water phosphotransferase, EC 2.7.9.3
   H2O + ATP + Selenide <-> Phosphate + AMP + 2 H+ + Selenophosphate  (cytosol)
   Genes: GALF_RS09625 and GALF_RS08535

long-chain fatty acid activation
1. acyl-coenzyme A ligase, EC 6.2.1.3
   ATP + CoA + ocdca -> PPi + AMP + H+ + strcoa  (cytosol)
   Genes: GALF_RS09330
2. acyl-coenzyme A ligase, EC 6.2.1.3
   ATP + CoA + Myristic acid -> PPi + AMP + H+ + Myristoyl-CoA  (cytosol)
   Genes: GALF_RS09330

Valine, leucine, and isoleucine metabolism
1. 3-Hydroxy-2-methylpropanoate:NAD+ oxidoreductase, EC 1.1.1.31
   NAD + 3-Hydroxyisobutyrate <-> NADH + H+ + 3-Oxo-2-methylpropanoate  (cytosol)
   Genes: GALF_RS09315
2. 3-isopropylmalate dehydrogenase
   NAD + 2-Isopropylmalate -> NADH + CO2 + 4MOP  (cytosol)

Carbon fixation pathways in prokaryotes
1. Succinate:(acceptor) oxidoreductase, EC 1.3.99.1
   Fumarate + FADH2 -> FAD + Succinate + H+  (cytosol)
   Genes: GALF_RS06670 or GALF_RS06675 or (GALF_RS06685 and GALF_RS06680)

Glycerolipid metabolism
1. Glycerol:NAD+ oxidoreductase, EC 1.1.1.-, 1.1.1.1, 1.1.1.21
   NAD + Glycerol <-> NADH + H+ + D-Glyceraldehyde  (cytosol)
   Genes: GALF_RS06710

superpathway of cytosolic glycolysis (plants), pyruvate dehydrogenase and TCA cycle
1. 2-Oxoglutarate dehydrogenase complex, EC 1.2.1.M9, 1.2.4.2, 1.8.1.4
   NAD + CoA + 2-Oxoglutarate <-> NADH + CO2 + Succinyl-CoA  (cytosol)
   Genes: GALF_RS06700 or GALF_RS06705

Channel-type facilitator
1. potassium transport out via proton antiport, EC 2.A.37.-.-
   H+ [extracellular space] + K+ [cytosol] <-> H+ [cytosol] + K+ [extracellular space]
   Genes: GALF_RS00670 or GALF_RS00665

Nucleotide Metabolism
1. adenylate kinase (Inorganic triphosphate)
   AMP + Triphosphate <-> ADP + PPi  (cytosol)
   Genes: GALF_RS03330

Aminobenzoate degradation
1. 4-Nitrophenyl phosphate phosphohydrolase, EC 3.1.3.1, 3.1.3.2, 3.1.3.41
   H2O + 4-Nitrophenyl phosphate -> Phosphate + PNP  (cytosol)
   Genes: GALF_RS07180 and GALF_RS07165 and GALF_RS07190

superpathway of histidine, purine, and pyrimidine biosynthesis
1. (S)-dihydroorotate:quinone oxidoreductase, EC 1.3.3.1, 1.3.5.2
   S-Dihydroorotate + Ubiquinone-8 -> Orotate + Ubiquinol-8  (cytosol)
   Genes: GALF_RS11755

Transport, Outer Membrane Porin
1. Potassium uptake, EC 1.A.1.-.-
   K+ [extracellular space] <-> K+ [cytosol]
   Genes: GALF_RS02250 and GALF_RS07030

sedoheptulose bisphosphate bypass
1. ATP:Sedoheptulose 7-phosphate 1-phosphotransferase, EC 2.7.1.11
   ATP + Sedoheptulose7-phosphate <-> ADP + H+ + Sedoheptulose 1,7-bisphosphate  (cytosol)
   Genes: GALF_RS07835

superpathway of purine nucleotides de novo biosynthesis II
1. glycinamide ribonucleotide transformylase, EC 2.1.2.-
   ATP + Formate + GAR -> ADP + Phosphate + H+ + N-Formyl-GAR  (cytosol)
   Genes: GALF_RS08555

pentose phosphate pathway (oxidative branch) I
1. D-glucose-6-phosphate:NADP+ 1-oxidoreductase, EC 1.1.1.363, 1.1.1.49
   NADP + D-glucose-6-phosphate <-> NADPH + H+ + 6-phospho-D-glucono-1-5-lactone  (cytosol)
   Genes: GALF_RS09535

beta-alanine biosynthesis II
1. Propanoate:CoA ligase (AMP-forming), EC 6.2.1.1, 6.2.1.17
   ATP + CoA + Propionate <-> PPi + AMP + H+ + Propionyl-CoA  (cytosol)
   Genes: GALF_RS00490

Fatty acid activation
1. fatty-acid--CoA ligase (octadecenoate)
   ATP + CoA + octadecenoate -> PPi + AMP + Octadecenoyl-CoA  (cytosol)
   Genes: GALF_RS09330

Benzoate degradation
1. 4-oxalocrotonate tautomerase, EC 5.3.2.-, 5.3.2.6
   2-Hydroxymuconate -> 4-Oxalocrotonate  (cytosol)
   Genes: GALF_RS12030 and GALF_RS00645

Alternate Carbon Metabolism
1. Amylomaltase (maltohexaose), EC 2.4.1.25
   Maltose + Maltohexaose <-> D-Glucose + Maltoheptaose  (cytosol)
   Genes: GALF_RS06840

Threonine and Lysine Metabolism
1. diaminopimelate dehydrogenase
   NADPH + NH3 + 2 H+ + tetrahydrodipicolinate -> NADP + meso-2,6-Diaminopimelate  (cytosol)

L-leucine degradation I
1. 4-methyl-2-oxopentanoate:NAD+ oxidoreductase (CoA-mehtylpropanoylating), EC 1.2.1.25
   NAD + CoA + 4MOP -> NADH + CO2 + Isovaleryl-CoA  (cytosol)

L-lysine biosynthesis I
1. L-Aspartate-4-semialdehyde hydro-lyase (adding pyruvate and cyclizing), EC 4.2.1.52
   Pyruvate + L-Aspartate4-semialdehyde -> 2 H2O + H+ + Dihydrodipicolinate  (cytosol)

Fatty acid synthesis
1. Fatty acid biosynthesis (n-C18:0)
   16 NADPH + 15 H+ + Acetoacetyl-ACP + 7 Malonyl-acyl-carrierprotein- -> 8 H2O + 16 NADP + 7 CO2 + 7 ACP + Octadecanoyl-ACP  (cytosol)

Lipids
1. b-ketoacyl synthetase (n-C14:0)
   12 NADPH + Acetyl-CoA + 17 H+ + 6 Malonyl-CoA -> 5 H2O + 12 NADP + 7 CoA + 6 CO2 + Myristic acid  (cytosol)